One subsystem of iNJ661 (opencobra/m_model_collection), a genome-scale metabolic model of Mycobacterium tuberculosis H37Rv: 5 reactions and 5 genes.
The model file names no subsystems; reactions are grouped by the subsystem or pathway that their identifiers have in BiGG, VMH, KEGG or MetaCyc, so a group may be only a fragment of its pathway.

1. 1D-myo-inositol 2-Acetamido-2-deoxy-D-glucopyranoside deacetylase
   H2O + 1D-myo-inositol 2-Acetamido-2-deoxy-D-glucopyranoside -> Acetate + 1D-myo-inositol 2-deoxy-D-glucopyranoside  (cytosol)
   Genes: mshB [Rv1170]

2. mycothiol dependent formaldehyde dehydrogenase
   Nicotinamide adenine dinucleotide + mycothiol conjugated methanol <-> mycothiol conjugated aldehyde + H+ + Nicotinamide adenine dinucleotide - reduced  (cytosol)
   Genes: Rv1895

3. conjugated glutathione amidase (Mtb)
   H2O + bimane conjugated mycothiol (mtb) -> 1D-myo-inositol 2-deoxy-D-glucopyranoside + acetyl-cystine-bimane  (cytosol)
   Genes: mca [Rv1082]

4. mycothiol synthase
   Acetyl-CoA + cys-1D-myo-inositol 2-deoxy-D-glucopyranoside -> mycothiol (reduced) + Coenzyme A  (cytosol)
   Genes: mshD [Rv0819]

5. Thiosulfate Sulfurtransferase
   Thiosulfate + Hydrogen cyanide <-> Sulfite + Thiocyanate + H+  (cytosol)
   Genes: sseB [Rv2291]

Subsystem: Sulfur metabolism